Pathway: Teichoic acid biosynthesis - Lactococcus sp. KTH0-1S
KEGG pathway lakt00552
Organism: Lactococcus sp. KTH0-1S (Prokaryotes > Bacteria > Bacilli > Lactococcus)
Genes are placed on KEGG's reference pathway by orthology. The organism may not use every step.
Only part of this genome's gene assignments is listed here.
Class: Metabolism > Glycan biosynthesis and metabolism

Teichoic acids (TAs) are a class of cell surface glycopolymers found in the cell wall of Gram-positive bacteria. They are anionic polymers consisting of glycerol phosphate (GroP) or ribitol phosphate (RboP) repeat units linked by phosphodiester bonds. There are two types of teichoic acids: wall teichoic acid (WTA), which is attached to peptidoglycan by a disaccharide linkage unit, and lipoteichoic acid (LTA), which is attached to the plasma membrane by the Glc-DAG anchor. The repat units of both WTA and LTA may further be modified by glycosyl residues and/or D-alanine esters, generating structural variations.

Reactions:
- D-Alanine + (DAG)1 (Glc)2 (GlcNAc)1 (Gro)2 (*)1 (P)2 => (Ala)1 (DAG)1 (Glc)2 (GlcNAc)1 (Gro)2 (*)1 (P)2. ATP + D-Alanine + G13185 <=> AMP + Diphosphate + G13186 (R12812, EC 6.1.1.13). Catalysed by D-alanine--poly(phosphoribitol) ligase subunit 1: dltA (ACRYLU_06140); D-alanine transfer protein: dltD (ACRYLU_06125); D-alanine--poly(phosphoribitol) ligase subunit 2: dltC (ACRYLU_06130).
- D-Alanine + (DAG)1 (Gal)2 (Glc)1 (Gro)2 (*)1 (P)2 => (Ala)1 (DAG)1 (Gal)2 (Glc)1 (Gro)2 (*)1 (P)2. ATP + D-Alanine + G13192 <=> AMP + Diphosphate + G13193 (R12904, EC 6.1.1.13). Catalysed by D-alanine--poly(phosphoribitol) ligase subunit 1: dltA; D-alanine transfer protein: dltD; D-alanine--poly(phosphoribitol) ligase subunit 2: dltC.
- PolyGroP-WTA + UDP-D-glucose => alpha-Glycosylated WTA. n UDP-D-glucose + PolyGroP-WTA <=> n UDP + alpha-Glycosylated WTA (R12862, EC 2.4.1.52). Catalysed by poly(glycerol-phosphate) alpha-glucosyltransferase: asp1 (ACRYLU_07040).
- D-Alanine + alpha-Glycosylated WTA => (Ala)1 (Glc)1 (GlcNAc)1 (Gro)2 (ManNAc)1 (*)1 (P)2 (PP-Und)1. ATP + D-Alanine + alpha-Glycosylated WTA <=> AMP + Diphosphate + G13180 (R12863, EC 6.1.1.13). Catalysed by D-alanine--poly(phosphoribitol) ligase subunit 1: dltA; D-alanine transfer protein: dltD; D-alanine--poly(phosphoribitol) ligase subunit 2: dltC.
- D-Alanine + beta-Glycosylated WTA => (Ala)1 (Glc)1 (GlcNAc)1 (Gro)1 (ManNAc)1 (Rib-ol)2 (*)1 (P)3 (PP-Und)1. ATP + D-Alanine + beta-Glycosylated WTA <=> AMP + Diphosphate + G13171 (R12867, EC 6.1.1.13). Catalysed by D-alanine--poly(phosphoribitol) ligase subunit 1: dltA; D-alanine transfer protein: dltD; D-alanine--poly(phosphoribitol) ligase subunit 2: dltC.
- D-Alanine + alpha-O-GlcNAcylated WTA => (Ala)1 (GlcNAc)2 (Gro)2 (ManNAc)1 (Rib-ol)1 (*)1 (P)3 (PP-Und)1. ATP + D-Alanine + alpha-O-GlcNAcylated WTA <=> AMP + Diphosphate + G13175 (R12871, EC 6.1.1.13). Catalysed by D-alanine--poly(phosphoribitol) ligase subunit 1: dltA; D-alanine transfer protein: dltD; D-alanine--poly(phosphoribitol) ligase subunit 2: dltC.
- D-Alanine + beta-O-GlcNAcylated WTA => (Ala)1 (GlcNAc)2 (Gro)2 (ManNAc)1 (Rib-ol)1 (*)1 (P)3 (PP-Und)1. ATP + D-Alanine + beta-O-GlcNAcylated WTA <=> AMP + Diphosphate + G13177 (R12873, EC 6.1.1.13). Catalysed by D-alanine--poly(phosphoribitol) ligase subunit 1: dltA; D-alanine transfer protein: dltD; D-alanine--poly(phosphoribitol) ligase subunit 2: dltC.
- D-Alanine + (GlcNAc)2 (Gro)2 (ManNAc)1 (Rib-ol)1 (*)1 (P)3 (PP-Und)1 => (Ala)1 (GlcNAc)2 (Gro)2 (ManNAc)1 (Rib-ol)1 (*)1 (P)3 (PP-Und)1. ATP + D-Alanine + G13178 <=> AMP + Diphosphate + G13179 (R12875, EC 6.1.1.13). Catalysed by D-alanine--poly(phosphoribitol) ligase subunit 1: dltA; D-alanine transfer protein: dltD; D-alanine--poly(phosphoribitol) ligase subunit 2: dltC.
